AGORA2 Escherichia coli O104 H4 str 11 02033 1: Glutathione metabolism
Organism: Escherichia coli O104 H4 str 11 02033 1
12 reactions and 24 genes.

reaction | equation | compartment | EC | gene rule | PMID
Alanyl Aminopeptidase (Cys-Gly) | L-cysteinylglycine + H2O -> L-cysteine + Glycine | cytosol | 3.4.11.1, 3.4.11.2, 3.4.11.23, 3.4.13.-, 3.4.13.18 | (WP_001018194.1 or BAE60_RS17270) or BAE60_RS15575 or BAE60_RS02060 or BAE60_RS21515 or BAE60_RS17765 or BAE60_RS20970 or (WP_000133582.1 or BAE60_RS02730) or (BAE60_RS16040 or BAE60_RS20970) | -
Gamma-Glutamylcysteine Synthetase | ATP + L-cysteine + L-glutamate -> ADP + gamma-L-Glutamyl-L-cysteine + H+ + phosphate | cytosol | 6.3.2.2 | BAE60_RS03465 or WP_000611800.1 or WP_001130707.1 | -
Glutathione Synthetase | ATP + gamma-L-Glutamyl-L-cysteine + Glycine -> ADP + Reduced glutathione + H+ + phosphate | cytosol | 6.3.2.3 | BAE60_RS04920 or WP_000593273.1 | -
Glutathione: 15-HPETE oxidoreductase | 15(S)-HPETE(1-) + 2 Reduced glutathione <-> Oxidized glutathione + H2O + (15S)-15-Hydroxy-5,8,11-cis-13-trans-eicosatetraenoate | cytosol | - | BAE60_RS22240 or WP_001154183.1 | -
glutathione disulfide reductase | 2 Reduced glutathione + NADP+ <-> Oxidized glutathione + H+ + NADPH | cytosol | 1.8.1.7 | BAE60_RS10490 or WP_000160808.1 | -
Glutathione Peroxidase | 2 Reduced glutathione + Hydrogen peroxide -> Oxidized glutathione + 2 H2O | cytosol | 1.11.1.9 | (BAE60_RS22240 or WP_001154183.1) or (BAE60_RS22240 or WP_001154183.1) | -
Glutathione:poly(4-glutamyl-cysteinyl)glycine 4-glutamylcysteinyltransferase | (gamma-Glutamylcysteine)n-glycine + Reduced glutathione <-> [Glu(-Cys)]n+1-Gly + Glycine | cytosol | - | WP_000595090.1 | -
5-Oxoproline Amidohydrolase (ATP-Hydrolysing) (Ir) | 5-oxoprolinate + ATP + 2 H2O -> ADP + L-glutamate + H+ + phosphate | cytosol | 3.5.2.9 | BAE60_RS04865 or WP_000105559.1 | -
(5-Glutamyl)-peptide:amino-acid 5-glutamyltransferase | L-3-Cyanoalanine + L-glutamate + H+ <-> gamma-Glutamyl-beta-cyanoalanine + H2O | cytosol | 2.3.2.2 | BAE60_RS10070 | -
(5-Glutamyl)-peptide:amino-acid 5-glutamyltransferase | L-3-Cyanoalanine + L-glutamate + 2 H+ -> gamma-Glutamyl-3-aminopropiononitrile + CO2 + H2O | cytosol | 2.3.2.2 | BAE60_RS10070 | -
Gamma-glutamyltransferase | L-cysteinylglycine + L-glutamate -> Reduced glutathione + H2O | cytosol | 2.3.2.2 | BAE60_RS10070 | -
trypanothione:hydroperoxide oxidoreductase | N1,N8-Bis(glutathionyl)spermidine + Hydroperoxide <-> H2O + ROH + Trypanothione disulfide | cytosol | - | WP_001068682.1 | -

Genes: BAE60_RS10070, WP_001018194.1, BAE60_RS17270, BAE60_RS15575, BAE60_RS02060, BAE60_RS21515, BAE60_RS17765, BAE60_RS20970, WP_000133582.1, BAE60_RS02730, BAE60_RS16040, BAE60_RS03465, WP_000611800.1, WP_001130707.1, BAE60_RS22240, WP_001154183.1, BAE60_RS10490, WP_000160808.1, BAE60_RS04920, WP_000593273.1, BAE60_RS04865, WP_000105559.1, WP_000595090.1, WP_001068682.1